A KEGG organism pathway
Organism: Francisella tularensis subsp. holarctica VT68 (Prokaryotes > Bacteria > other Gammaproteobacteria > Francisella)
Projected from a reference pathway through KEGG orthologs, so not all of it need apply to this organism.

Reactions:
* Ammonia => L-Glutamine. ATP + L-Glutamate + Ammonia <=> ADP + Orthophosphate + L-Glutamine (R00253, EC 6.3.1.2). Catalysed by glutamine synthetase: CH67_171.
* L-Glutamate <=> Ammonia. L-Glutamate + NADP+ + H2O <=> 2-Oxoglutarate + Ammonia + NADPH + H+ (R00248, EC 1.4.1.4). Catalysed by glutamate dehydrogenase (NADP+): gdh (CH67_549).
* CO2 => HCO3-. HCO3- + H+ <=> CO2 + H2O (R10092, EC 4.2.1.1). Catalysed by carbonic anhydrase: CH67_1193.

This pathway is Nitrogen metabolism - Francisella tularensis subsp. holarctica VT68.
KEGG pathway ftv00910
Class: Metabolism > Energy metabolism
